# Cardiolipin Biosynthesis CL(i-13:0/i-18:0/i-17:0/i-14:0) (SMP0059057, PW059994)

Organism: Homo sapiens
Category: Disease

## Summary
Cardiolipin (CL) is an important component of the inner mitochondrial membrane where it constitutes about 20% of the total lipid composition. It is essential for the optimal function of numerous enzymes that are involved in mitochondrial energy metabolism. (Wikipedia) Cardiolipin biosynthesis occurs mainly in the mitochondria, but there also exists an alternative synthesis route for CDP-diacylglycerol that takes place in the endoplasmic reticulum. This second route may supplement this pathway. All membrane-localized enzymes are coloured dark green in the image. First, dihydroxyacetone phosphate (or glycerone phosphate) from glycolysis is used by the cytosolic enzyme glycerol-3-phosphate dehydrogenase [NAD(+)] to synthesize sn-glycerol 3-phosphate. Second, the mitochondrial outer membrane enzyme glycerol-3-phosphate acyltransferase esterifies an acyl-group to the sn-1 position of sn-glycerol 3-phosphate to form 1-acyl-sn-glycerol 3-phosphate (lysophosphatidic acid or LPA). Third, the enzyme 1-acyl-sn-glycerol-3-phosphate acyltransferase converts LPA into phosphatidic acid (PA or 1,2-diacyl-sn-glycerol 3-phosphate) by esterifying an acyl-group to the sn-2 position of the glycerol backbone. PA is then transferred to the inner mitochondrial membrane to continue cardiolipin synthesis. Fourth, magnesium-dependent phosphatidate cytidylyltransferase catalyzes the conversion of PA into CDP-diacylglycerol. Fifth, CDP-diacylglycerol--glycerol-3-phosphate 3-phosphatidyltransferase synthesizes phosphatidylglycerophosphate (PGP). Sixth, phosphatidylglycerophosphatase and protein-tyrosine phosphatase dephosphorylates PGP to form phosphatidylglycerol (PG). Last, cardiolipin synthase catalyzes the synthesis of cardiolipin by transferring a phosphatidyl group from a second CDP-diacylglycerol to PG. It requires a divalent metal cation cofactor. Newly synthesized cardiolipins undergo remodeling, a process carried out by the enzyme tafazzin. A mutated tafazzin gene disrupts this post-synthetic remodeling and causes Barth syndrome (BTHS), an X-linked human disease (PMID: 16973164). BTHS patients seem to lack acyl specificity and consequently, many potential cardiolipin species can exist (PMID: 16226238).

## Reactions and transport
1. NADH + Dihydroxyacetone phosphate + Hydrogen Ion => NAD + Glycerol 3-phosphate; catalysed by Glycerol-3-phosphate dehydrogenase [NAD(+)], cytoplasmic (GPD1)
2. Isotridecanoyl-CoA + Glycerol 3-phosphate => Coenzyme A + LPA(i-13:0/0:0); catalysed by Glycerol-3-phosphate acyltransferase 1, mitochondrial (GPAM)
3. LPA(i-13:0/0:0) + Isooctadecanoyl-CoA => Coenzyme A + PA(i-13:0/i-18:0); catalysed by 1-acyl-sn-glycerol-3-phosphate acyltransferase epsilon (AGPAT5)
4. Cytidine triphosphate + PA(i-13:0/i-18:0) => CDP-DG(i-13:0/i-18:0) + Pyrophosphate; catalysed by Phosphatidate cytidylyltransferase 2 (CDS2); EC 2.7.7.41
5. CDP-DG(i-13:0/i-18:0) + Glycerol 3-phosphate => Cytidine monophosphate + PGP(i-13:0/i-18:0); catalysed by CDP-diacylglycerol--glycerol-3-phosphate 3-phosphatidyltransferase, mitochondrial (PGS1); EC 2.7.8.5
6. PGP(i-13:0/i-18:0) + Water => PG(i-13:0/i-18:0) + Phosphate; catalysed by Phosphatidylglycerophosphatase and protein-tyrosine phosphatase 1 (PTPMT1)
7. CDP-DG(i-17:0/i-14:0) + PG(i-13:0/i-18:0) => Cytidine monophosphate + CL(i-13:0/i-18:0/i-17:0/i-14:0); catalysed by Cardiolipin synthase (CRLS1)

## Linked pathways
Glycolysis via Dihydroxyacetone phosphate

## Proteins
Phosphatidate cytidylyltransferase 2 (CDS2, O95674); Cardiolipin synthase (CRLS1, Q9UJA2); CDP-diacylglycerol--glycerol-3-phosphate 3-phosphatidyltransferase, mitochondrial (PGS1, Q32NB8); Glycerol-3-phosphate acyltransferase 1, mitochondrial (GPAM, Q9HCL2); Glycerol-3-phosphate dehydrogenase [NAD(+)], cytoplasmic (GPD1, P21695); Phosphatidylglycerophosphatase and protein-tyrosine phosphatase 1 (PTPMT1, Q8WUK0); 1-acyl-sn-glycerol-3-phosphate acyltransferase epsilon (AGPAT5, Q9NUQ2)

## Metabolites
CDP-DG(i-13:0/i-18:0); CDP-DG(i-17:0/i-14:0); CL(i-13:0/i-18:0/i-17:0/i-14:0); Coenzyme A; Cytidine monophosphate; Cytidine triphosphate; Dihydroxyacetone phosphate; Glycerol 3-phosphate; Hydrogen Ion; Isooctadecanoyl-CoA; Isotridecanoyl-CoA; LPA(i-13:0/0:0); NAD; NADH; PA(i-13:0/i-18:0); PG(i-13:0/i-18:0); PGP(i-13:0/i-18:0); Phosphate; Pyrophosphate; Water

## References
PMID 16678169, PMID 21173190, PMID 22409430, PMID 18238778, PMID 16460752, PMID 24549054, PMID 7772607, PMID 14702039, PMID 17974005